A KEGG organism pathway
Organism: Methylobacterium sp. AMS5 (Prokaryotes > Bacteria > Alphaproteobacteria > Methylobacterium)
Projected from a reference pathway through KEGG orthologs, so not all of it need apply to this organism.

Genes:
Y590_10990: RNA pyrophosphohydrolase [K08311; EC 3.6.1.-]
Y590_18075: ribonuclease [K08300; EC 3.1.26.12]
eno (Y590_13430): enolase [K01689; EC 4.2.1.11]
Y590_20045: polynucleotide phosphorylase [K00962; EC 2.7.7.8]
Y590_12275: DEAD/DEAH box helicase [K11927; EC 5.6.2.7]
Y590_11490: ribonuclease R [K12573; EC 3.1.13.1]
Y590_22690: DEAD/DEAH box helicase [K05592; EC 5.6.2.7]
Y590_00020: ATP-dependent DNA helicase RecQ [K03654; EC 5.6.2.4]
rho (Y590_07310): transcription termination factor Rho [K03628]
Y590_04440: beta-lactamase [K12574; EC 3.1.-.-]
dnaK (Y590_00680): molecular chaperone DnaK [K04043]
dnaK (Y590_14340): molecular chaperone DnaK [K04043]
groEL (Y590_00610): molecular chaperone GroEL [K04077; EC 5.6.1.7]
groEL (Y590_24440): molecular chaperone GroEL [K04077; EC 5.6.1.7]
Y590_13630: RNA-binding protein Hfq [K03666]
Y590_09860: polyphosphate kinase [K00937; EC 2.7.4.1]
Y590_16440: polyphosphate kinase [K22468; EC 2.7.4.34]
Y590_06830: poly(A) polymerase [K00970; EC 2.7.7.19]

The pathway described above: RNA degradation - Methylobacterium sp. AMS5
KEGG pathway meta03018
Class: Genetic Information Processing > Folding, sorting and degradation

The correct processing, quality control and turnover of cellular RNA molecules are critical to many aspects in the expression of genetic information. In eukaryotes, two major pathways of mRNA decay exist and both pathways are initiated by poly(A) shortening of the mRNA. In the 5' to 3' pathway, this is followed by decapping which then permits the 5' to 3' exonucleolytic degradation of transcripts. In the 3' to 5' pathway, the exosome, a large multisubunit complex, plays a key role. The exosome exists in archaeal cells, too. In bacteria, endoribonuclease E, a key enzyme involved in RNA decay and processing, organizes a protein complex called degradosome. RNase E or R interacts with the phosphate-dependent exoribonuclease polynucleotide phosphorylase, DEAD-box helicases, and additional factors in the RNA-degrading complex.
